Biosynthesis of secondary metabolites - Tessaracoccus flavus (part 1 of 2)
KEGG pathway tfl01110
Organism: Tessaracoccus flavus (Prokaryotes > Bacteria > Actinomycetota > Tessaracoccus)
The steps and any description are KEGG's general ones. This genome's genes are matched to them by orthology.
Class: Pathway map

## Valine/isoleucine biosynthesis, pyruvate => valine / 2-oxobutanoate => isoleucine (module M00019, complete in this genome)
(1) Pyruvate <=> (S)-2-Acetolactate. (S)-2-Acetolactate + CO2 <=> 2 Pyruvate (R00226, EC 2.2.1.6). Catalysed by acetolactate synthase I/II/III large subunit: RPIT_07970; acetolactate synthase I/III small subunit: RPIT_07965.
(2) (S)-2-Acetolactate <=> 3-Hydroxy-3-methyl-2-oxobutanoic acid (R05071, EC 1.1.1.86). Catalysed by ketol-acid reductoisomerase: RPIT_07960.
(3) 3-Hydroxy-3-methyl-2-oxobutanoic acid <=> (R)-2,3-Dihydroxy-3-methylbutanoate. (R)-2,3-Dihydroxy-3-methylbutanoate + NADP+ <=> 3-Hydroxy-3-methyl-2-oxobutanoic acid + NADPH + H+ (R04440, EC 1.1.1.86). Catalysed by ketol-acid reductoisomerase: RPIT_07960.
* Alternative to steps 2-3: (S)-2-Acetolactate => (R)-2,3-Dihydroxy-3-methylbutanoate. (R)-2,3-Dihydroxy-3-methylbutanoate + NADP+ <=> (S)-2-Acetolactate + NADPH + H+ (R04439, EC 1.1.1.86). Catalysed by ketol-acid reductoisomerase: RPIT_07960.
(4) (R)-2,3-Dihydroxy-3-methylbutanoate <=> 3-Methyl-2-oxobutanoic acid. (R)-2,3-Dihydroxy-3-methylbutanoate <=> 3-Methyl-2-oxobutanoic acid + H2O (R04441, EC 4.2.1.9). Catalysed by dihydroxy-acid dehydratase: RPIT_07000.
(5) 3-Methyl-2-oxobutanoic acid <=> L-Valine. L-Valine + 2-Oxoglutarate <=> 3-Methyl-2-oxobutanoic acid + L-Glutamate (R01214, EC 2.6.1.42). Catalysed by branched-chain amino acid aminotransferase: RPIT_05675, RPIT_14255.
(6) New starting compound: 2-Oxobutanoate <=> (S)-2-Aceto-2-hydroxybutanoate. Pyruvate + 2-Oxobutanoate <=> (S)-2-Aceto-2-hydroxybutanoate + CO2 (R08648, EC 2.2.1.6). Catalysed by acetolactate synthase I/II/III large subunit: RPIT_07970; acetolactate synthase I/III small subunit: RPIT_07965.
(7) (S)-2-Aceto-2-hydroxybutanoate <=> (R)-3-Hydroxy-3-methyl-2-oxopentanoate (R05069, EC 1.1.1.86). Catalysed by ketol-acid reductoisomerase: RPIT_07960.
(8) (R)-3-Hydroxy-3-methyl-2-oxopentanoate <=> (R)-2,3-Dihydroxy-3-methylpentanoate. (R)-2,3-Dihydroxy-3-methylpentanoate + NADP+ <=> (R)-3-Hydroxy-3-methyl-2-oxopentanoate + NADPH + H+ (R05068, EC 1.1.1.86). Catalysed by ketol-acid reductoisomerase: RPIT_07960.
(9) (R)-2,3-Dihydroxy-3-methylpentanoate <=> (S)-3-Methyl-2-oxopentanoic acid. (R)-2,3-Dihydroxy-3-methylpentanoate <=> (S)-3-Methyl-2-oxopentanoic acid + H2O (R05070, EC 4.2.1.9). Catalysed by dihydroxy-acid dehydratase: RPIT_07000.
(10) (S)-3-Methyl-2-oxopentanoic acid <=> L-Isoleucine. L-Isoleucine + 2-Oxoglutarate <=> (S)-3-Methyl-2-oxopentanoic acid + L-Glutamate (R02199, EC 2.6.1.42). Catalysed by branched-chain amino acid aminotransferase: RPIT_05675, RPIT_14255.

## Histidine biosynthesis, PRPP => histidine (module M00026, complete in this genome)
(1) 5-Phospho-alpha-D-ribose 1-diphosphate <=> 1-(5-Phospho-D-ribosyl)-ATP. 1-(5-Phospho-D-ribosyl)-ATP + Diphosphate <=> ATP + 5-Phospho-alpha-D-ribose 1-diphosphate (R01071, EC 2.4.2.17). Catalysed by ATP phosphoribosyltransferase: RPIT_08300.
(2) 1-(5-Phospho-D-ribosyl)-ATP <=> Phosphoribosyl-AMP. 1-(5-Phospho-D-ribosyl)-ATP + H2O <=> Phosphoribosyl-AMP + Diphosphate (R04035, EC 3.6.1.31). Catalysed by phosphoribosyl-ATP pyrophosphohydrolase: RPIT_08305.
(3) Phosphoribosyl-AMP <=> 5-(5-Phospho-D-ribosylaminoformimino)-1-(5-phosphoribosyl)-imidazole-4-carboxamide. Phosphoribosyl-AMP + H2O <=> 5-(5-Phospho-D-ribosylaminoformimino)-1-(5-phosphoribosyl)-imidazole-4-carboxamide (R04037, EC 3.5.4.19). Catalysed by phosphoribosyl-AMP cyclohydrolase: RPIT_06460.
(4) 5-(5-Phospho-D-ribosylaminoformimino)-1-(5-phosphoribosyl)-imidazole-4-carboxamide <=> N-(5'-Phospho-D-1'-ribulosylformimino)-5-amino-1-(5''-phospho-D-ribosyl)-4-imidazolecarboxamide (R04640, EC 5.3.1.16). Catalysed by phosphoribosyl isomerase A: RPIT_06360.
(5) N-(5'-Phospho-D-1'-ribulosylformimino)-5-amino-1-(5''-phospho-D-ribosyl)-4-imidazolecarboxamide <=> D-erythro-1-(Imidazol-4-yl)glycerol 3-phosphate. N-(5'-Phospho-D-1'-ribulosylformimino)-5-amino-1-(5''-phospho-D-ribosyl)-4-imidazolecarboxamide + L-Glutamine <=> D-erythro-1-(Imidazol-4-yl)glycerol 3-phosphate + 1-(5'-Phosphoribosyl)-5-amino-4-imidazolecarboxamide + L-Glutamate (R04558, EC 4.3.2.10). Catalysed by imidazole glycerol-phosphate synthase subunit HisF: RPIT_07985; imidazole glycerol-phosphate synthase subunit HisH: RPIT_06365.
(6) D-erythro-1-(Imidazol-4-yl)glycerol 3-phosphate <=> 3-(Imidazol-4-yl)-2-oxopropyl phosphate. D-erythro-1-(Imidazol-4-yl)glycerol 3-phosphate <=> 3-(Imidazol-4-yl)-2-oxopropyl phosphate + H2O (R03457, EC 4.2.1.19). Catalysed by imidazoleglycerol-phosphate dehydratase: RPIT_06370.
(7) 3-(Imidazol-4-yl)-2-oxopropyl phosphate <=> L-Histidinol phosphate. L-Histidinol phosphate + 2-Oxoglutarate <=> 3-(Imidazol-4-yl)-2-oxopropyl phosphate + L-Glutamate (R03243, EC 2.6.1.9). Catalysed by histidinol-phosphate aminotransferase: RPIT_06375.
(8) L-Histidinol phosphate <=> L-Histidinol. L-Histidinol phosphate + H2O <=> L-Histidinol + Orthophosphate (R03013, EC 3.1.3.15). Catalysed by histidinol-phosphatase: RPIT_06825.
(9) L-Histidinol <=> L-Histidinal. L-Histidinol + NAD+ <=> L-Histidinal + NADH + H+ (R03012, EC 1.1.1.23). Catalysed by histidinol dehydrogenase: RPIT_06380.
(10) L-Histidinal <=> L-Histidine. L-Histidinal + H2O + NAD+ <=> L-Histidine + NADH + H+ (R01163, EC 1.1.1.23). Catalysed by histidinol dehydrogenase: RPIT_06380.

## Threonine biosynthesis, aspartate => homoserine => threonine (module M00018, complete in this genome)
(1) L-Aspartate <=> 4-Phospho-L-aspartate. ATP + L-Aspartate <=> ADP + 4-Phospho-L-aspartate (R00480, EC 2.7.2.4). Catalysed by aspartate kinase: RPIT_12215.
(2) 4-Phospho-L-aspartate <=> L-Aspartate 4-semialdehyde. L-Aspartate 4-semialdehyde + Orthophosphate + NADP+ <=> 4-Phospho-L-aspartate + NADPH + H+ (R02291, EC 1.2.1.11). Catalysed by aspartate-semialdehyde dehydrogenase: RPIT_01680.
(3) L-Aspartate 4-semialdehyde <=> L-Homoserine. L-Homoserine + NAD+ <=> L-Aspartate 4-semialdehyde + NADH + H+ (R01773, EC 1.1.1.3). Catalysed by homoserine dehydrogenase: RPIT_06745. Alternatively: L-Homoserine + NADP+ <=> L-Aspartate 4-semialdehyde + NADPH + H+ (R01775, EC 1.1.1.3). Catalysed by homoserine dehydrogenase: RPIT_06745.
(4) L-Homoserine <=> O-Phospho-L-homoserine. ATP + L-Homoserine <=> ADP + O-Phospho-L-homoserine (R01771, EC 2.7.1.39). Catalysed by homoserine kinase: RPIT_06740.
(5) O-Phospho-L-homoserine <=> L-Threonine. O-Phospho-L-homoserine + H2O <=> L-Threonine + Orthophosphate (R01466, EC 4.2.3.1). Catalysed by threonine synthase: RPIT_12105.

## Lycopene biosynthesis, geranylgeranyl-PP => lycopene (module M00097, complete in this genome)
(1) Geranylgeranyl diphosphate <=> Prephytoene diphosphate. 2 Geranylgeranyl diphosphate <=> Diphosphate + Prephytoene diphosphate (R02065, EC 2.5.1.32). Catalysed by 15-cis-phytoene synthase: RPIT_13190.
(2) Prephytoene diphosphate <=> 15-cis-Phytoene. Prephytoene diphosphate <=> Diphosphate + 15-cis-Phytoene (R04218, EC 2.5.1.32). Catalysed by 15-cis-phytoene synthase: RPIT_13190.
(3) 15-cis-Phytoene <=> 15,9'-dicis-Phytofluene. Reaction R09653. No gene is listed for this step.
(4) 15,9'-dicis-Phytofluene <=> 9,15,9'-tricis-zeta-Carotene. Reaction R09654. No gene is listed for this step.
(5) 9,15,9'-tricis-zeta-Carotene <=> 9,9'-dicis-zeta-Carotene. Reaction R09655. No gene is listed for this step.
(6) 9,9'-dicis-zeta-Carotene <=> 7,9,9'-tricis-Neurosporene. Reaction R09656. No gene is listed for this step.
(7) 7,9,9'-tricis-Neurosporene <=> 7,9,7',9'-tetracis-Lycopene. Reaction R09658. No gene is listed for this step.
(8) 7,9,7',9'-tetracis-Lycopene <=> Lycopene. Reaction R07512. No gene is listed for this step.
(9) From the product of step 2: 15-cis-Phytoene <=> all-trans-Phytofluene. 15-cis-Phytoene + Acceptor <=> all-trans-Phytofluene + Reduced acceptor (R09692, EC 1.3.99.28, 1.3.99.29, 1.3.99.31). Catalysed by phytoene desaturase: RPIT_13195.
(10) all-trans-Phytofluene <=> all-trans-zeta-Carotene. all-trans-Phytofluene + Acceptor <=> all-trans-zeta-Carotene + Reduced acceptor (R04787, EC 1.3.99.28, 1.3.99.29, 1.3.99.31). Catalysed by phytoene desaturase: RPIT_13195.
(11) all-trans-zeta-Carotene <=> all-trans-Neurosporene. all-trans-zeta-Carotene + Reduced acceptor + Oxygen <=> all-trans-Neurosporene + 2 H2O + Acceptor (R04798, EC 1.3.99.26, 1.3.99.28, 1.3.99.31). Catalysed by phytoene desaturase: RPIT_13195.
(12) all-trans-Neurosporene <=> Lycopene. all-trans-Neurosporene + Reduced acceptor + Oxygen <=> Lycopene + Acceptor + 2 H2O (R04800, EC 1.3.99.26, 1.3.99.31). Catalysed by phytoene desaturase: RPIT_13195.

## Leucine biosynthesis, 2-oxoisovalerate => 2-oxoisocaproate (module M00432, complete in this genome)
(1) 3-Methyl-2-oxobutanoic acid + Acetyl-CoA <=> alpha-Isopropylmalate. alpha-Isopropylmalate + CoA <=> Acetyl-CoA + 3-Methyl-2-oxobutanoic acid + H2O (R01213, EC 2.3.3.13). Catalysed by 2-isopropylmalate synthase: RPIT_05035, RPIT_07940.
(2) alpha-Isopropylmalate <=> (2R,3S)-3-Isopropylmalate. alpha-Isopropylmalate <=> 2-Isopropylmaleate + H2O (R03968, EC 4.2.1.33). Catalysed by 3-isopropylmalate/(R)-2-methylmalate dehydratase large subunit: RPIT_07905; 3-isopropylmalate/(R)-2-methylmalate dehydratase small subunit: RPIT_07900. Then: (2R,3S)-3-Isopropylmalate <=> 2-Isopropylmaleate + H2O (R04001, EC 4.2.1.33). Catalysed by 3-isopropylmalate/(R)-2-methylmalate dehydratase large subunit: RPIT_07905; 3-isopropylmalate/(R)-2-methylmalate dehydratase small subunit: RPIT_07900.
(3) (2R,3S)-3-Isopropylmalate => 4-Methyl-2-oxopentanoate. (2R,3S)-3-Isopropylmalate + NAD+ <=> (2S)-2-Isopropyl-3-oxosuccinate + NADH + H+ (R04426, EC 1.1.1.85). Catalysed by 3-isopropylmalate dehydrogenase: RPIT_07945. Then: 4-Methyl-2-oxopentanoate + CO2 <=> (2S)-2-Isopropyl-3-oxosuccinate (R01652). Non-enzymatic.

## dTDP-L-Rha biosynthesis, Glc-1P => dTDP-L-Rha (module M00793, complete in this genome)
(1) D-Glucose 1-phosphate <=> dTDP-glucose. dTTP + D-Glucose 1-phosphate <=> Diphosphate + dTDP-glucose (R02328, EC 2.7.7.24). Catalysed by glucose-1-phosphate thymidylyltransferase: RPIT_02555, RPIT_12640.
(2) dTDP-glucose <=> dTDP-4-oxo-6-deoxy-D-glucose. dTDP-glucose <=> dTDP-4-oxo-6-deoxy-D-glucose + H2O (R06513, EC 4.2.1.46). Catalysed by dTDP-glucose 4,6-dehydratase: RPIT_12645.
(3) dTDP-4-oxo-6-deoxy-D-glucose <=> dTDP-4-dehydro-beta-L-rhamnose (R06514, EC 5.1.3.13). Catalysed by dTDP-4-dehydrorhamnose 3,5-epimerase/reductase: RPIT_12650, RPIT_13980.
(4) dTDP-4-dehydro-beta-L-rhamnose <=> dTDP-L-rhamnose. dTDP-L-rhamnose + NADP+ <=> dTDP-4-dehydro-beta-L-rhamnose + NADPH + H+ (R02777, EC 1.1.1.133). Catalysed by dTDP-4-dehydrorhamnose 3,5-epimerase/reductase: RPIT_12650, RPIT_13980.

## Phenylalanine biosynthesis, chorismate => phenylpyruvate => phenylalanine (module M00024, complete in this genome)
(1) Chorismate <=> Prephenate (R01715, EC 5.4.99.5). Catalysed by chorismate mutase: RPIT_09945.
(2) Prephenate <=> Phenylpyruvate. Prephenate <=> Phenylpyruvate + H2O + CO2 (R01373, EC 4.2.1.51). Catalysed by prephenate dehydratase: RPIT_00415.
(3) Phenylpyruvate <=> L-Phenylalanine. L-Phenylalanine + 2-Oxoglutarate <=> Phenylpyruvate + L-Glutamate (R00694, EC 2.6.1.57, 2.6.1.9). Catalysed by histidinol-phosphate aminotransferase: RPIT_06375; aromatic-amino-acid transaminase: RPIT_06935.

## Cysteine biosynthesis, serine => cysteine (module M00021, complete in this genome)
(1) L-Serine <=> O-Acetyl-L-serine. L-Serine + Acetyl-CoA <=> O-Acetyl-L-serine + CoA (R00586, EC 2.3.1.30). Catalysed by serine O-acetyltransferase: RPIT_10335.
(2) O-Acetyl-L-serine + Hydrogen sulfide <=> L-Cysteine. O-Acetyl-L-serine + Hydrogen sulfide <=> L-Cysteine + Acetate (R00897, EC 2.5.1.47). Catalysed by cysteine synthase: RPIT_09930.

## Heme biosynthesis, plants and bacteria, glutamate => heme (module M00121, partly present)
(1) L-Glutamate <=> L-Glutamyl-tRNA(Glu). tRNA(Glu) + L-Glutamate + ATP <=> L-Glutamyl-tRNA(Glu) + Diphosphate + AMP (R05578, EC 6.1.1.17). Catalysed by glutamyl-tRNA synthetase: RPIT_03000, RPIT_08020.
(2) L-Glutamyl-tRNA(Glu) <=> (S)-4-Amino-5-oxopentanoate. L-Glutamyl-tRNA(Glu) + NADPH + H+ <=> (S)-4-Amino-5-oxopentanoate + tRNA(Glu) + NADP+ (R04109, EC 1.2.1.70). Catalysed by glutamyl-tRNA reductase: RPIT_04715.
(3) (S)-4-Amino-5-oxopentanoate <=> 5-Aminolevulinate. 5-Aminolevulinate <=> (S)-4-Amino-5-oxopentanoate (R02272, EC 5.4.3.8). Catalysed by glutamate-1-semialdehyde 2,1-aminomutase: RPIT_04740.
(4) 5-Aminolevulinate <=> Porphobilinogen. 2 5-Aminolevulinate <=> Porphobilinogen + 2 H2O (R00036, EC 4.2.1.24). Catalysed by porphobilinogen synthase: RPIT_04735.
(5) Porphobilinogen <=> Hydroxymethylbilane. 4 Porphobilinogen + H2O <=> Hydroxymethylbilane + 4 Ammonia (R00084, EC 2.5.1.61). Catalysed by hydroxymethylbilane synthase: RPIT_04730, RPIT_04745.
(6) Hydroxymethylbilane <=> Uroporphyrinogen III. Hydroxymethylbilane <=> Uroporphyrinogen III + H2O (R03165, EC 4.2.1.75). Catalysed by uroporphyrinogen III methyltransferase / synthase: RPIT_01700.
(7) Uroporphyrinogen III <=> Coproporphyrinogen III. Uroporphyrinogen III <=> Coproporphyrinogen III + 4 CO2 (R03197, EC 4.1.1.37). Catalysed by uroporphyrinogen decarboxylase: RPIT_04720.
(8) Coproporphyrinogen III <=> Protoporphyrinogen IX. Reaction R03220 or R06895. No gene is listed for this step.
(9) Protoporphyrinogen IX <=> Protoporphyrin. Protoporphyrinogen IX + 3 Oxygen <=> Protoporphyrin + 3 Hydrogen peroxide (R03222, EC 1.3.3.4). Catalysed by protoporphyrinogen/coproporphyrinogen III oxidase: RPIT_04725. Alternatively: Protoporphyrinogen IX + 3 Quinone <=> Protoporphyrin + 3 Hydroquinone (R09489, EC 1.3.5.3). Catalysed by menaquinone-dependent protoporphyrinogen oxidase: RPIT_13320.
(10) Protoporphyrin <=> Heme. Reaction R00310. No gene is listed for this step.

## C5 isoprenoid biosynthesis, non-mevalonate pathway (module M00096, partly present)
(1) D-Glyceraldehyde 3-phosphate + Pyruvate <=> 1-Deoxy-D-xylulose 5-phosphate. Pyruvate + D-Glyceraldehyde 3-phosphate <=> 1-Deoxy-D-xylulose 5-phosphate + CO2 (R05636, EC 2.2.1.7). Catalysed by 1-deoxy-D-xylulose-5-phosphate synthase: RPIT_05620.
(2) 1-Deoxy-D-xylulose 5-phosphate <=> 2-C-Methyl-D-erythritol 4-phosphate. 2-C-Methyl-D-erythritol 4-phosphate + NADP+ <=> 1-Deoxy-D-xylulose 5-phosphate + NADPH + H+ (R05688, EC 1.1.1.267). Catalysed by 1-deoxy-D-xylulose-5-phosphate reductoisomerase: RPIT_04535.
(3) 2-C-Methyl-D-erythritol 4-phosphate <=> 4-(Cytidine 5'-diphospho)-2-C-methyl-D-erythritol. 2-C-Methyl-D-erythritol 4-phosphate + CTP <=> 4-(Cytidine 5'-diphospho)-2-C-methyl-D-erythritol + Diphosphate (R05633, EC 2.7.7.60). Catalysed by 2-C-methyl-D-erythritol 4-phosphate cytidylyltransferase: RPIT_11295.
(4) 4-(Cytidine 5'-diphospho)-2-C-methyl-D-erythritol <=> 2-Phospho-4-(cytidine 5'-diphospho)-2-C-methyl-D-erythritol. 4-(Cytidine 5'-diphospho)-2-C-methyl-D-erythritol + ATP <=> 2-Phospho-4-(cytidine 5'-diphospho)-2-C-methyl-D-erythritol + ADP (R05634, EC 2.7.1.148). Catalysed by 4-diphosphocytidyl-2-C-methyl-D-erythritol kinase: RPIT_10945.
(5) 2-Phospho-4-(cytidine 5'-diphospho)-2-C-methyl-D-erythritol <=> 2-C-Methyl-D-erythritol 2,4-cyclodiphosphate. 2-Phospho-4-(cytidine 5'-diphospho)-2-C-methyl-D-erythritol <=> 2-C-Methyl-D-erythritol 2,4-cyclodiphosphate + CMP (R05637, EC 4.6.1.12). Catalysed by 2-C-methyl-D-erythritol 2,4-cyclodiphosphate synthase: RPIT_11290.
(6) 2-C-Methyl-D-erythritol 2,4-cyclodiphosphate <=> 1-Hydroxy-2-methyl-2-butenyl 4-diphosphate. 2-C-Methyl-D-erythritol 2,4-cyclodiphosphate + 2 Reduced ferredoxin <=> 1-Hydroxy-2-methyl-2-butenyl 4-diphosphate + H2O + 2 Oxidized ferredoxin (R08689, EC 1.17.7.1). Catalysed by (E)-4-hydroxy-3-methylbut-2-enyl-diphosphate synthase: RPIT_04545. Alternatively: 1-Hydroxy-2-methyl-2-butenyl 4-diphosphate + H2O + Oxidized flavodoxin <=> 2-C-Methyl-D-erythritol 2,4-cyclodiphosphate + Reduced flavodoxin (R10859, EC 1.17.7.3). Catalysed by (E)-4-hydroxy-3-methylbut-2-enyl-diphosphate synthase: RPIT_04545.
(7) 1-Hydroxy-2-methyl-2-butenyl 4-diphosphate <=> Isopentenyl diphosphate. 1-Hydroxy-2-methyl-2-butenyl 4-diphosphate + 2 Reduced ferredoxin + 2 H+ <=> Isopentenyl diphosphate + 2 Oxidized ferredoxin + H2O (R05884, EC 1.17.7.4). Catalysed by 4-hydroxy-3-methylbut-2-en-1-yl diphosphate reductase: RPIT_10510.
(8) Isopentenyl diphosphate <=> Dimethylallyl diphosphate. Reaction R01123. No gene is listed for this step.

## Lysine biosynthesis, DAP aminotransferase pathway, aspartate => lysine (module M00527, partly present)
(1) L-Aspartate <=> 4-Phospho-L-aspartate. Reaction R00480 (RPIT_12215), as in step 1 of module M00018.
(2) 4-Phospho-L-aspartate <=> L-Aspartate 4-semialdehyde. Reaction R02291 (RPIT_01680), as in step 2 of module M00018.
(3) L-Aspartate 4-semialdehyde <=> (2S,4S)-4-Hydroxy-2,3,4,5-tetrahydrodipicolinate. L-Aspartate 4-semialdehyde + Pyruvate <=> (2S,4S)-4-Hydroxy-2,3,4,5-tetrahydrodipicolinate + H2O (R10147, EC 4.3.3.7). Catalysed by 4-hydroxy-tetrahydrodipicolinate synthase: RPIT_10155, RPIT_12400.
(4) (2S,4S)-4-Hydroxy-2,3,4,5-tetrahydrodipicolinate <=> 2,3,4,5-Tetrahydrodipicolinate. 2,3,4,5-Tetrahydrodipicolinate + NAD+ + H2O <=> (2S,4S)-4-Hydroxy-2,3,4,5-tetrahydrodipicolinate + NADH + H+ (R04198, EC 1.17.1.8). Catalysed by 4-hydroxy-tetrahydrodipicolinate reductase: RPIT_04645. Alternatively: 2,3,4,5-Tetrahydrodipicolinate + NADP+ + H2O <=> (2S,4S)-4-Hydroxy-2,3,4,5-tetrahydrodipicolinate + NADPH + H+ (R04199, EC 1.17.1.8). Catalysed by 4-hydroxy-tetrahydrodipicolinate reductase: RPIT_04645.
(5) 2,3,4,5-Tetrahydrodipicolinate <=> LL-2,6-Diaminoheptanedioate. Reaction R07613. No gene is listed for this step.
(6) LL-2,6-Diaminoheptanedioate <=> meso-2,6-Diaminoheptanedioate (R02735, EC 5.1.1.7). Catalysed by diaminopimelate epimerase: RPIT_07050.
(7) meso-2,6-Diaminoheptanedioate <=> L-Lysine. meso-2,6-Diaminoheptanedioate <=> L-Lysine + CO2 (R00451, EC 4.1.1.20). Catalysed by diaminopimelate decarboxylase: RPIT_03125, RPIT_06750.

## Tryptophan biosynthesis, chorismate => tryptophan (module M00023, partly present)
(1) Chorismate <=> Anthranilate. Chorismate + Ammonia <=> Anthranilate + Pyruvate + H2O (R00985, EC 4.1.3.27). Catalysed by anthranilate synthase component I: RPIT_06455. Alternatively: Chorismate + L-Glutamine <=> Anthranilate + Pyruvate + L-Glutamate (R00986, EC 4.1.3.27). Catalysed by anthranilate synthase component I: RPIT_06455.
(2) Anthranilate <=> N-(5-Phospho-D-ribosyl)anthranilate. N-(5-Phospho-D-ribosyl)anthranilate + Diphosphate <=> Anthranilate + 5-Phospho-alpha-D-ribose 1-diphosphate (R01073, EC 2.4.2.18). Catalysed by anthranilate phosphoribosyltransferase: RPIT_03735.
(3) N-(5-Phospho-D-ribosyl)anthranilate <=> 1-(2-Carboxyphenylamino)-1-deoxy-D-ribulose 5-phosphate (R03509, EC 5.3.1.24). Catalysed by phosphoribosyl isomerase A: RPIT_06360.
(4) 1-(2-Carboxyphenylamino)-1-deoxy-D-ribulose 5-phosphate <=> Indoleglycerol phosphate. 1-(2-Carboxyphenylamino)-1-deoxy-D-ribulose 5-phosphate <=> Indoleglycerol phosphate + CO2 + H2O (R03508, EC 4.1.1.48). Catalysed by indole-3-glycerol phosphate synthase: RPIT_06440.
(5) Indoleglycerol phosphate <=> L-Tryptophan. L-Serine + Indoleglycerol phosphate <=> L-Tryptophan + D-Glyceraldehyde 3-phosphate + H2O (R02722, EC 4.2.1.20). Catalysed by tryptophan synthase alpha chain: RPIT_06430, RPIT_13295; tryptophan synthase beta chain: RPIT_06435, RPIT_08490.

## Menaquinone biosynthesis, chorismate (+ polyprenyl-PP) => menaquinol (module M00116, partly present)
(1) Chorismate <=> Isochorismate (R01717, EC 5.4.4.2). Catalysed by menaquinone-specific isochorismate synthase: RPIT_02620.
(2) Isochorismate <=> 2-Succinyl-5-enolpyruvyl-6-hydroxy-3-cyclohexene-1-carboxylate. Isochorismate + 2-Oxoglutarate <=> 2-Succinyl-5-enolpyruvyl-6-hydroxy-3-cyclohexene-1-carboxylate + CO2 (R08165, EC 2.2.1.9). Catalysed by 2-succinyl-5-enolpyruvyl-6-hydroxy-3-cyclohexene-1-carboxylate synthase: RPIT_02585.
(3) 2-Succinyl-5-enolpyruvyl-6-hydroxy-3-cyclohexene-1-carboxylate <=> (1R,6R)-6-Hydroxy-2-succinylcyclohexa-2,4-diene-1-carboxylate. Reaction R08166. No gene is listed for this step.
(4) (1R,6R)-6-Hydroxy-2-succinylcyclohexa-2,4-diene-1-carboxylate <=> 2-Succinylbenzoate. 2-Succinylbenzoate + H2O <=> (1R,6R)-6-Hydroxy-2-succinylcyclohexa-2,4-diene-1-carboxylate (R04031, EC 4.2.1.113). Catalysed by o-succinylbenzoate synthase: RPIT_02580.
(5) 2-Succinylbenzoate <=> 2-Succinylbenzoyl-CoA. Reaction R04030. No gene is listed for this step.
(6) 2-Succinylbenzoyl-CoA <=> 1,4-Dihydroxy-2-naphthoyl-CoA. 2-Succinylbenzoyl-CoA <=> 1,4-Dihydroxy-2-naphthoyl-CoA + H2O (R07263, EC 4.1.3.36). Catalysed by naphthoate synthase: RPIT_12280.
(7) 1,4-Dihydroxy-2-naphthoyl-CoA <=> 1,4-Dihydroxy-2-naphthoate. Reaction R07262. No gene is listed for this step.
(8) 1,4-Dihydroxy-2-naphthoate + all-trans-Polyprenyl diphosphate <=> Demethylmenaquinol. all-trans-Polyprenyl diphosphate + 1,4-Dihydroxy-2-naphthoate <=> Demethylmenaquinol + Diphosphate + CO2 (R10757, EC 2.5.1.74). Catalysed by 1,4-dihydroxy-2-naphthoate polyprenyltransferase: RPIT_02575.
(9) Demethylmenaquinol <=> Menaquinol. Demethylmenaquinol + S-Adenosyl-L-methionine <=> Menaquinol + S-Adenosyl-L-homocysteine (R09736, EC 2.1.1.163). Catalysed by demethylmenaquinone methyltransferase / 2-methoxy-6-polyprenyl-1,4-benzoquinol methylase: RPIT_02595.

## Shikimate pathway, phosphoenolpyruvate + erythrose-4P => chorismate (module M00022, partly present)
(1) Phosphoenolpyruvate + D-Erythrose 4-phosphate <=> 2-Dehydro-3-deoxy-D-arabino-heptonate 7-phosphate. Phosphoenolpyruvate + D-Erythrose 4-phosphate + H2O <=> 2-Dehydro-3-deoxy-D-arabino-heptonate 7-phosphate + Orthophosphate (R01826, EC 2.5.1.54). Catalysed by 3-deoxy-7-phosphoheptulonate synthase: RPIT_03795.
(2) 2-Dehydro-3-deoxy-D-arabino-heptonate 7-phosphate <=> 3-Dehydroquinate. Reaction R03083. No gene is listed for this step.
(3) 3-Dehydroquinate <=> 3-Dehydroshikimate. 3-Dehydroquinate <=> 3-Dehydroshikimate + H2O (R03084, EC 4.2.1.10). Catalysed by 3-dehydroquinate dehydratase II: RPIT_09560.
(4) 3-Dehydroshikimate <=> Shikimate. Reaction R02413. No gene is listed for this step.
(5) Shikimate <=> Shikimate 3-phosphate. ATP + Shikimate <=> ADP + Shikimate 3-phosphate (R02412, EC 2.7.1.71). Catalysed by shikimate kinase: RPIT_06210.
(6) Shikimate 3-phosphate <=> 5-O-(1-Carboxyvinyl)-3-phosphoshikimate. Phosphoenolpyruvate + Shikimate 3-phosphate <=> Orthophosphate + 5-O-(1-Carboxyvinyl)-3-phosphoshikimate (R03460, EC 2.5.1.19). Catalysed by 3-phosphoshikimate 1-carboxyvinyltransferase: RPIT_06815.
(7) 5-O-(1-Carboxyvinyl)-3-phosphoshikimate <=> Chorismate. 5-O-(1-Carboxyvinyl)-3-phosphoshikimate <=> Chorismate + Orthophosphate (R01714, EC 4.2.3.5). Catalysed by chorismate synthase: RPIT_06215.

## Trehalose biosynthesis, D-glucose-1P => trehalose (module M00565, partly present)
(1) D-Glucose 1-phosphate <=> ADP-glucose. ATP + D-Glucose 1-phosphate <=> Diphosphate + ADP-glucose (R00948, EC 2.7.7.27). Catalysed by glucose-1-phosphate adenylyltransferase: RPIT_10165, RPIT_13025.
(2) ADP-glucose <=> Amylose. Reaction R02421. No gene is listed for this step.
(3) Amylose <=> Starch (R02110, EC 2.4.1.18). Catalysed by 1,4-alpha-glucan branching enzyme: RPIT_06560, RPIT_11340.
(4) Starch <=> Maltodextrin. Starch + n H2O <=> (n+1) Maltodextrin (R11261, EC 3.2.1.68). Catalysed by isoamylase: RPIT_14320.
(5) Maltodextrin <=> 1-alpha-D-[(1->4)-alpha-D-Glucosyl](n-1)-alpha-D-glucopyranoside (R01824, EC 5.4.99.15). Catalysed by (1->4)-alpha-D-glucan 1-alpha-D-glucosylmutase: RPIT_06580.
(6) 1-alpha-D-[(1->4)-alpha-D-Glucosyl](n-1)-alpha-D-glucopyranoside <=> alpha,alpha-Trehalose. 1-alpha-D-[(1->4)-alpha-D-Glucosyl](n-1)-alpha-D-glucopyranoside + H2O <=> alpha,alpha-Trehalose + Maltodextrin (R11256, EC 3.2.1.141). Catalysed by maltooligosyltrehalose trehalohydrolase: RPIT_06585.

## Ornithine-ammonia cycle (module M00978, partly present)
(1) Ammonia <=> L-Glutamine. ATP + L-Glutamate + Ammonia <=> ADP + Orthophosphate + L-Glutamine (R00253, EC 6.3.1.2). Catalysed by glutamine synthetase: RPIT_03500, RPIT_03540.
(2) L-Glutamine <=> Carbamoyl phosphate. 2 ATP + L-Glutamine + HCO3- + H2O <=> 2 ADP + Orthophosphate + L-Glutamate + Carbamoyl phosphate (R00575, EC 6.3.5.5). Catalysed by carbamoyl-phosphate synthase large subunit: carB (RPIT_06180); carbamoyl-phosphate synthase small subunit: RPIT_06185.
(3) Carbamoyl phosphate <=> L-Citrulline. Carbamoyl phosphate + L-Ornithine <=> Orthophosphate + L-Citrulline (R01398, EC 2.1.3.3). Catalysed by ornithine carbamoyltransferase: RPIT_00340.
(4) L-Citrulline <=> N-(L-Arginino)succinate. ATP + L-Citrulline + L-Aspartate <=> AMP + Diphosphate + N-(L-Arginino)succinate (R01954, EC 6.3.4.5). Catalysed by argininosuccinate synthase: RPIT_00465.
(5) N-(L-Arginino)succinate <=> L-Arginine. N-(L-Arginino)succinate <=> Fumarate + L-Arginine (R01086, EC 4.3.2.1). Catalysed by argininosuccinate lyase: RPIT_08195.
(6) L-Arginine <=> CO2 + Ammonia. Reaction R13308. No gene is listed for this step.

## Glyoxylate cycle (module M00012, partly present)
(1) Acetyl-CoA + Oxaloacetate <=> Citrate. Citrate + CoA <=> Acetyl-CoA + H2O + Oxaloacetate (R00351, EC 2.3.3.1). Catalysed by citrate synthase: RPIT_05095, RPIT_14165.
(2) Citrate <=> cis-Aconitate. Citrate <=> cis-Aconitate + H2O (R01325, EC 4.2.1.3). Catalysed by aconitate hydratase: acnA (RPIT_05610).
(3) cis-Aconitate <=> Isocitrate. Isocitrate <=> cis-Aconitate + H2O (R01900, EC 4.2.1.3). Catalysed by aconitate hydratase: acnA.
(4) Isocitrate <=> Glyoxylate. Reaction R00479. No gene is listed for this step.
(5) Acetyl-CoA + Glyoxylate => (S)-Malate. Reaction R00472 or R00473 then R10612. No gene is listed for this step.
(6) (S)-Malate <=> Oxaloacetate. (S)-Malate + NAD+ <=> Oxaloacetate + NADH + H+ (R00342, EC 1.1.1.37). Catalysed by malate dehydrogenase: RPIT_09820.

## C10-C20 isoprenoid biosynthesis, bacteria (module M00364, partly present)
(1) Dimethylallyl diphosphate + Isopentenyl diphosphate <=> Geranyl diphosphate. Dimethylallyl diphosphate + Isopentenyl diphosphate <=> Diphosphate + Geranyl diphosphate (R01658, EC 2.5.1.1). Catalysed by geranylgeranyl diphosphate synthase, type I: RPIT_03825, RPIT_13200.
(2) Geranyl diphosphate + Isopentenyl diphosphate <=> trans,trans-Farnesyl diphosphate. Geranyl diphosphate + Isopentenyl diphosphate <=> Diphosphate + trans,trans-Farnesyl diphosphate (R02003, EC 2.5.1.10). Catalysed by geranylgeranyl diphosphate synthase, type I: RPIT_03825, RPIT_13200.
(3) trans,trans-Farnesyl diphosphate + Isopentenyl diphosphate <=> Geranylgeranyl diphosphate. trans,trans-Farnesyl diphosphate + Isopentenyl diphosphate <=> Diphosphate + Geranylgeranyl diphosphate (R02061, EC 2.5.1.29). Catalysed by geranylgeranyl diphosphate synthase, type I: RPIT_03825, RPIT_13200.

## Zeaxanthin biosynthesis, lycopene => beta-carotene => zeaxanthin (module M01045, partly present)
(1) Lycopene <=> gamma-Carotene (R05341, EC 5.5.1.19). Catalysed by lycopene beta-cyclase: RPIT_00795.
(2) gamma-Carotene <=> beta-Carotene (R03824, EC 5.5.1.19). Catalysed by lycopene beta-cyclase: RPIT_00795.
(3) beta-Carotene <=> beta-Cryptoxanthin. Reaction R07558. No gene is listed for this step.
(4) beta-Cryptoxanthin <=> Zeaxanthin. Reaction R07559. No gene is listed for this step.

## Further reactions
* OPC8-CoA <=> trans-2-Enoyl-OPC8-CoA. OPC8-CoA + FAD <=> trans-2-Enoyl-OPC8-CoA + FADH2 (R07888, EC 1.3.3.6). Catalysed by acyl-CoA oxidase: RPIT_01915.
* OPC6-CoA <=> trans-2-Enoyl-OPC6-CoA. OPC6-CoA + FAD <=> trans-2-Enoyl-OPC6-CoA + FADH2 (R07892, EC 1.3.3.6). Catalysed by acyl-CoA oxidase: RPIT_01915.
* OPC4-CoA <=> trans-2-Enoyl-OPC4-CoA. OPC4-CoA + FAD <=> trans-2-Enoyl-OPC4-CoA + FADH2 (R07896, EC 1.3.3.6). Catalysed by acyl-CoA oxidase: RPIT_01915.
* 2,3-Dimethyl-5-phytylquinol <=> gamma-Tocopherol (R07502, EC 5.5.1.24). Catalysed by tocopherol cyclase: RPIT_10805.
* 2-Methyl-6-phytylquinol <=> delta-Tocopherol (R07503, EC 5.5.1.24). Catalysed by tocopherol cyclase: RPIT_10805.
* 6-Geranylgeranyl-2,3-dimethylbenzene-1,4-diol <=> gamma-Tocotrienol. gamma-Tocotrienol <=> 6-Geranylgeranyl-2,3-dimethylbenzene-1,4-diol (R10624, EC 5.5.1.24). Catalysed by tocopherol cyclase: RPIT_10805.
* 6-Geranylgeranyl-2-methylbenzene-1,4-diol <=> delta-Tocotrienol. delta-Tocotrienol <=> 6-Geranylgeranyl-2-methylbenzene-1,4-diol (R10623, EC 5.5.1.24). Catalysed by tocopherol cyclase: RPIT_10805.
* Acetyl-CoA <=> Acetoacetyl-CoA. 2 Acetyl-CoA <=> CoA + Acetoacetyl-CoA (R00238, EC 2.3.1.9). Catalysed by acetyl-CoA C-acetyltransferase: RPIT_01925.
* Hydrogen peroxide <=> Oxygen. 2 Hydrogen peroxide <=> Oxygen + 2 H2O (R00009, EC 1.11.1.6). Catalysed by catalase: RPIT_00805.
* Glyoxylate + L-Glutamate <=> 2-Oxoglutarate + Glycine. Glycine + 2-Oxoglutarate <=> Glyoxylate + L-Glutamate (R00372, EC 2.6.1.-). Catalysed by 2-aminoadipate transaminase: RPIT_13545.
* Glycine <=> L-Serine. 5,10-Methylenetetrahydrofolate + Glycine + H2O <=> Tetrahydrofolate + L-Serine (R00945, EC 2.1.2.1). Catalysed by glycine hydroxymethyltransferase: RPIT_11275.
* Glycine <=> Ammonia. Glycine + Tetrahydrofolate + NAD+ <=> 5,10-Methylenetetrahydrofolate + Ammonia + CO2 + NADH + H+ (R01221, EC 1.4.1.27). Catalysed by glycine cleavage system P protein (glycine dehydrogenase): RPIT_04130; dihydrolipoyl dehydrogenase: RPIT_03585, RPIT_05955, RPIT_11435; glycine cleavage system T protein (aminomethyltransferase): gcvT (RPIT_04140); glycine cleavage system H protein: RPIT_04135.
* 5-Amino-6-(5'-phospho-D-ribitylamino)uracil <=> 5-Amino-6-(1-D-ribitylamino)uracil. 5-Amino-6-(5'-phospho-D-ribitylamino)uracil + H2O <=> 5-Amino-6-(1-D-ribitylamino)uracil + Orthophosphate (R07280, EC 3.1.3.104). Catalysed by FMN hydrolase / 5-amino-6-(5-phospho-D-ribitylamino)uracil phosphatase: RPIT_04470.
* Riboflavin <=> FMN. ATP + Riboflavin <=> ADP + FMN (R00549, EC 2.7.1.26). Catalysed by riboflavin kinase / FMN adenylyltransferase: RPIT_04615.
* FMN <=> FAD. ATP + FMN <=> Diphosphate + FAD (R00161, EC 2.7.7.2). Catalysed by riboflavin kinase / FMN adenylyltransferase: RPIT_04615.
* 2-Methoxy-6-all-trans-polyprenyl-1,4-benzoquinol <=> 5-Methoxy-2-methyl-3-(all-trans-polyprenyl)benzene-1,4-diol. S-Adenosyl-L-methionine + 2-Methoxy-6-all-trans-polyprenyl-1,4-benzoquinol <=> S-Adenosyl-L-homocysteine + 5-Methoxy-2-methyl-3-(all-trans-polyprenyl)benzene-1,4-diol (R09737, EC 2.1.1.201). Catalysed by demethylmenaquinone methyltransferase / 2-methoxy-6-polyprenyl-1,4-benzoquinol methylase: RPIT_02595.
* D-Fructose 6-phosphate <=> D-Mannose 6-phosphate. D-Mannose 6-phosphate <=> D-Fructose 6-phosphate (R00772, EC 5.3.1.8). Catalysed by mannose-6-phosphate isomerase: RPIT_11215, RPIT_11660.
* D-Mannose 6-phosphate <=> D-Mannose 1-phosphate (R01818, EC 5.4.2.8). Catalysed by phosphomannomutase: manB (RPIT_09575), RPIT_09710.
* D-Mannose 1-phosphate <=> GDP-mannose. GTP + D-Mannose 1-phosphate <=> Diphosphate + GDP-mannose (R00885, EC 2.7.7.13). Catalysed by mannose-1-phosphate guanylyltransferase: RPIT_09610.
* Uroporphyrinogen III <=> Precorrin 2. 2 S-Adenosyl-L-methionine + Uroporphyrinogen III <=> 2 S-Adenosyl-L-homocysteine + Precorrin 2 (R03194, EC 2.1.1.107). Catalysed by uroporphyrin-III C-methyltransferase: RPIT_00040; uroporphyrinogen III methyltransferase / synthase: RPIT_01700.
* Anthraniloyl-CoA <=> 2-Methylquinolin-4-ol. Anthraniloyl-CoA + 2 Malonyl-CoA <=> 2-Methylquinolin-4-ol + 3 CO2 + 3 CoA (R12049, EC 2.3.1.-). Catalysed by acyl carrier protein: RPIT_05200.
* Indoleglycerol phosphate <=> Indole. Indoleglycerol phosphate <=> Indole + D-Glyceraldehyde 3-phosphate (R02340, EC 4.2.1.20). Catalysed by tryptophan synthase alpha chain: RPIT_06430, RPIT_13295; tryptophan synthase beta chain: RPIT_06435, RPIT_08490.
* L-Methionine <=> S-Adenosyl-L-methionine. Orthophosphate + Diphosphate + S-Adenosyl-L-methionine <=> ATP + L-Methionine + H2O (R00177, EC 2.5.1.6). Catalysed by S-adenosylmethionine synthetase: RPIT_06150.
* O-Phospho-L-serine <=> N-[(2S)-2-Amino-2-carboxyethyl]-L-glutamate. O-Phospho-L-serine + L-Glutamate <=> N-[(2S)-2-Amino-2-carboxyethyl]-L-glutamate + Orthophosphate (R11705, EC 2.5.1.140). Catalysed by N-(2-amino-2-carboxyethyl)-L-glutamate synthase: RPIT_03115.
* delta-Carotene <=> alpha-Carotene (R06962, EC 5.5.1.19). Catalysed by lycopene beta-cyclase: RPIT_00795.
* Prephenate <=> L-Arogenate. Oxaloacetate + L-Arogenate <=> L-Aspartate + Prephenate (R01731, EC 2.6.1.57). Catalysed by aromatic-amino-acid transaminase: RPIT_06935.
* Fe-coproporphyrin III <=> Heme. Fe-coproporphyrin III + 2 S-Adenosyl-L-methionine <=> Heme + 2 CO2 + 2 5'-Deoxyadenosine + 2 L-Methionine (R12002, EC 1.3.98.6). Catalysed by AdoMet-dependent heme synthase: RPIT_14180.
* L-Arogenate <=> L-Phenylalanine. L-Arogenate <=> L-Phenylalanine + H2O + CO2 (R00691, EC 4.2.1.51). Catalysed by prephenate dehydratase: RPIT_00415.
* Acyl-carrier protein + Malonyl-CoA <=> Malonyl-[acyl-carrier protein]. Malonyl-CoA + Acyl-carrier protein <=> CoA + Malonyl-[acyl-carrier protein] (R01626, EC 2.3.1.39). Catalysed by [acyl-carrier-protein] S-malonyltransferase: RPIT_05210.
* Ultra-long-chain mono-unsaturated trans-2-enoyl-[acyl-carrier protein] <=> Ultra-long-chain mono-unsaturated acyl-[acyl-carrier protein]. Ultra-long-chain mono-unsaturated acyl-[acyl-carrier protein] + NAD+ <=> Ultra-long-chain mono-unsaturated trans-2-enoyl-[acyl-carrier protein] + NADH + H+ (R13269, EC 1.3.1.118). Catalysed by meromycolic acid enoyl-[acyl-carrier protein] reductase: RPIT_04435.
* Ultra-long-chain di-unsaturated trans-2-enoyl-[acyl-carrier protein] <=> Ultra-long-chain di-unsaturated acyl-[acyl-carrier protein]. Ultra-long-chain di-unsaturated acyl-[acyl-carrier protein] + NAD+ <=> Ultra-long-chain di-unsaturated trans-2-enoyl-[acyl-carrier protein] + NADH + H+ (R13273, EC 1.3.1.118). Catalysed by meromycolic acid enoyl-[acyl-carrier protein] reductase: RPIT_04435.
* Acetyl-CoA <=> Malonyl-CoA. ATP + Acetyl-CoA + HCO3- <=> ADP + Orthophosphate + Malonyl-CoA (R00742, EC 6.4.1.2). Catalysed by acetyl-CoA/propionyl-CoA/long-chain acyl-CoA carboxylase, biotin carboxylase, biotin carboxyl carrier protein: RPIT_09685.
